One subsystem of S78_minglc_871_04-11-2021 (andreas-wagner-uzh/community-assembly-2022), a genome-scale metabolic model of an organism or community that the file does not name: 3 reactions.
The model file names no subsystems; reactions are grouped by the subsystem or pathway that their identifiers have in BiGG, VMH, KEGG or MetaCyc, so a group may be only a fragment of its pathway.

1. N6-Acyl-L-lysine amidohydrolase
   H2O + N6-Acetyl-L-lysine => Acetate + L-Lysine  (cytosol)

2. 2,5-Diaminohexanoate:NAD+ oxidoreductase (deaminating)
   H2O + NAD + 2,5-Diaminohexanoate <=> NADH + NH3 + H+ + 2-Amino-5-oxohexanoate  (cytosol)

3. L-Pipecolate:NAD+ 2-oxidoreductase
   NADH + H+ + delta1-Piperideine-2-carboxylate => NAD + L-Pipecolate  (cytosol)

Subsystem: Lysine degradation